One subsystem of AGORA2 Streptococcus mutans 21, a genome-scale metabolic model of Streptococcus mutans 21, version 2.01: 9 reactions and 16 genes.

1. 2-Hydroxybutyrate:NAD+ Oxidoreductase, EC 1.1.1.27
   2-Hydroxybutyrate + NAD+ <-> 2-Oxobutanoate + H+ + NADH  (cytosol)
   Genes: SMU93_RS02505 or I6L88_RS03870 [WP_002262228.1]

2. 2-Oxobutanoate formate lyase, EC 2.3.1.54
   2-Oxobutanoate + CoA -> Formate + Propanoyl-CoA  (cytosol)
   Genes: SMU93_RS04155 or SMU93_RS03060

3. Phosphate acetyltransferase, EC 2.3.1.8
   phosphate + Propanoyl-CoA -> CoA + Propanoyl phosphate  (cytosol)
   Genes: WP_002273943.1 or SMU93_RS06055

4. Propionate kinase, EC 2.7.2.1
   ADP + Propanoyl phosphate <-> ATP + Propionate  (cytosol)
   Genes: WP_002263147.1 or I6L88_RS00060 [WP_002263443.1] or SMU93_RS08185 or SMU93_RS01115

5. S 2 Methyl 3 oxopropanoyl CoA pyruvate carboxyltransferase
   (S)-methylmalonyl-CoA(5-) + Pyruvate <-> Oxaloacetate + Propanoyl-CoA  (cytosol)
   Genes: SMU93_RS09325 or WP_002273709.1

6. Malonyl CoA pyruvate carboxytransferase
   Malonyl-CoA + Pyruvate <-> Acetyl-CoA + Oxaloacetate  (cytosol)
   Genes: WP_002273709.1 or SMU93_RS09325

7. Acetoacetyl Coenzyme A:Acetate Coa-Transferase, EC 6.2.1.16
   Acetoacetate + ATP + CoA -> Acetoacetyl-CoA + AMP + Diphosphate  (cytosol)
   Genes: SMU93_RS01390 and unknown gene

8. ATP:branched-chain-fatty-acid 1-phosphotransferase
   ATP + H+ + Isobutyrate, 2-Methylpropanoate <-> 2-Methylpropanoyl phosphate + ADP  (cytosol)
   Genes: WP_002266870.1

9. 3-Oxopropanoate:NADP+ oxidoreductase (decarboxylating, CoA-acetylating)
   CoA + 3-oxopropanoate + NADP+ <-> H+ + Malonyl-CoA + NADPH  (cytosol)
   Genes: I6L88_RS04405 [WP_002263802.1] or SMU93_RS06410

Subsystem: Propanoate metabolism